One subsystem of blankName (saracardoso/Metabolic_Models), a genome-scale metabolic model of Homo sapiens: 4034 reactions and 586 genes (part 1 of 20).

- glucosyl-(alpha-D-mannosyl)6-beta-D-mannosyl-diacetylchitobiosyl-L-asparagine (protein) [endoplasmic reticulum] → glucosyl-(alpha-D-mannosyl)6-beta-D-mannosyl-diacetylchitobiosyl-L-asparagine (protein) [Golgi apparatus]. MAR07294, no gene assigned.
- (alpha-D-Glucosyl)3-(alpha-D-mannosyl)8-beta-D-mannosyl-diacetylchitobiosyl-L-asparagine (protein) [endoplasmic reticulum] → (alpha-D-Glucosyl)3-(alpha-D-mannosyl)8-beta-D-mannosyl-diacetylchitobiosyl-L-asparagine (protein) [Golgi apparatus]. MAR07295, no gene assigned. Closed in the default model.
- (alpha-D-Glucosyl)2-(alpha-D-mannosyl)8-beta-D-mannosyl-diacetylchitobiosyl-L-asparagine (protein) [endoplasmic reticulum] → (alpha-D-Glucosyl)2-(alpha-D-mannosyl)8-beta-D-mannosyl-diacetylchitobiosyl-L-asparagine (protein) [Golgi apparatus]. MAR07296, no gene assigned. Closed in the default model.
- (alpha-D-Glucosyl)-(alpha-D-mannosyl)8-beta-D-mannosyl-diacetylchitobiosyl-L-asparagine (protein) [endoplasmic reticulum] → (alpha-D-Glucosyl)-(alpha-D-mannosyl)8-beta-D-mannosyl-diacetylchitobiosyl-L-asparagine (protein) [Golgi apparatus]. MAR07297, no gene assigned. Closed in the default model.
- glucosyl-(alpha-D-mannosyl)7-beta-D-mannosyl-diacetylchitobiosyl-L-asparagine, isoform B (protein) [endoplasmic reticulum] → glucosyl-(alpha-D-mannosyl)7-beta-D-mannosyl-diacetylchitobiosyl-L-asparagine, isoform B (protein) [Golgi apparatus]. MAR07298, no gene assigned.
- glucosyl-(alpha-D-mannosyl)7-beta-D-mannosyl-diacetylchitobiosyl-L-asparagine, isoform C (protein) [endoplasmic reticulum] → glucosyl-(alpha-D-mannosyl)7-beta-D-mannosyl-diacetylchitobiosyl-L-asparagine, isoform C (protein) [Golgi apparatus]. MAR07299, no gene assigned. Closed in the default model.
- (alpha-D-mannosyl)7-beta-D-mannosyl-diacetylchitobiosyl-L-asparagine, isoform B (protein) [endoplasmic reticulum] → (alpha-D-mannosyl)7-beta-D-mannosyl-diacetylchitobiosyl-L-asparagine, isoform B (protein) [Golgi apparatus]. MAR07300, no gene assigned.
- (4Z,7Z,10Z,13Z,16Z,19Z)-docosahexaenoyl-CoA [cytosol] ⇌ (4Z,7Z,10Z,13Z,16Z,19Z)-docosahexaenoyl-CoA [peroxisome]. MAR02514, no gene assigned.
- (4Z,7Z,10Z,13Z,16Z)-docosapentaenoyl-CoA [cytosol] ⇌ (4Z,7Z,10Z,13Z,16Z)-docosapentaenoyl-CoA [peroxisome]. MAR02412, no gene assigned.
- acetyl-CoA [cytosol] → acetyl-CoA [peroxisome]. MAR03106, no gene assigned. Closed in the default model.
- phytanoyl-CoA [cytosol] ⇌ phytanoyl-CoA [peroxisome]. MAR03481, encoded by SCP2.
- 4(R),8-dimethyl-nonanoyl-CoA [cytosol] ⇌ 4(R),8-dimethyl-nonanoyl-CoA [peroxisome]. MAR03517, no gene assigned.
- 3alpha,7alpha,12alpha-trihydroxy-5beta-cholestanate [cytosol] ⇌ 3alpha,7alpha,12alpha-trihydroxy-5beta-cholestanate [endoplasmic reticulum]. MAR01619 (EC 6.2.1.7), encoded by SLC27A5 or SLC27A2. PMID 12543708.
- 3alpha,7alpha,12alpha-trihydroxy-5beta-cholestanate [cytosol] ⇌ 3alpha,7alpha,12alpha-trihydroxy-5beta-cholestanate [mitochondria]. MAR01620 (EC 6.2.1.7), encoded by SLC27A5 or SLC27A2. PMID 12543708.
- 3alpha,7alpha,12alpha-trihydroxy-5beta-cholestanate [mitochondria] → 3alpha,7alpha,12alpha-trihydroxy-5beta-cholestanate [peroxisome]. Lipid, Flip-Flop Intracellular Transport (EC 2.3.1.21), no gene assigned. PMID 12840657. Closed in the default model.
- 3alpha,7alpha,12alpha-trihydroxy-5beta-cholestanate [cytosol] + ATP [cytosol] + H2O [cytosol] → 3alpha,7alpha,12alpha-trihydroxy-5beta-cholestanate [peroxisome] + ADP [cytosol] + H+ [cytosol] + Pi [cytosol]. MAR01622, encoded by ABCD3. PMID 17173541.
- 3alpha,7alpha,12alpha-trihydroxy-5beta-cholestanate [cytosol] → 3alpha,7alpha,12alpha-trihydroxy-5beta-cholestanate [peroxisome]. MAR01623, no gene assigned. Closed in the default model.
- 25(R)THCA-CoA [cytosol] ⇌ 25(R)THCA-CoA [peroxisome]. MAR01629 (EC 1.14.13.95), encoded by CYP8B1. PMID 12543708.
- 25(R)THCA-CoA [cytosol] ⇌ 25(R)THCA-CoA [mitochondria]. MAR01630 (EC 1.14.13.95), encoded by CYP8B1. PMID 12543708.
- 25(R)THCA-CoA [cytosol] ⇌ 25(R)THCA-CoA [endoplasmic reticulum]. MAR01631 (EC 1.14.13.95), encoded by CYP8B1. PMID 12543708.
- 25(R)THCA-CoA [endoplasmic reticulum] + ATP [endoplasmic reticulum] + H2O [endoplasmic reticulum] → 25(R)THCA-CoA [peroxisome] + ADP [endoplasmic reticulum] + H+ [endoplasmic reticulum] + Pi [endoplasmic reticulum]. Postulated Transport Reaction, no gene assigned. PMID 12543708, 17034878. Closed in the default model.
- cholate [peroxisome] → cholate [cytosol]. MAR01665 (EC 6.2.1.7), encoded by SLC27A5 or SLC27A2. PMID 12543708.
- cholate [cytosol] → cholate [endoplasmic reticulum]. MAR01850, no gene assigned. PMID 15975683. Closed in the default model.
- ATP [cytosol] + cholate [cytosol] + H2O [cytosol] → ADP [cytosol] + cholate [extracellular] + H+ [cytosol] + Pi [cytosol]. MAR08658, encoded by ABCB11 or ABCC3. Closed in the default model.
- cholate [extracellular] + HCO3- [cytosol] → cholate [cytosol] + HCO3- [extracellular]. MAR08659, encoded by SLCO1A2 or SLCO1B3 or SLCO1B1. Closed in the default model.
- GSH [cytosol] + HCO3- [cytosol] + lithocholate [extracellular] ⇌ GSH [extracellular] + HCO3- [extracellular] + lithocholate [cytosol]. MAR06060, encoded by SLCO1A2 and SLCO1B3. PMID 11076394, 11076396, 14579113.
- bilirubin [extracellular] + GSH [cytosol] + HCO3- [cytosol] ⇌ bilirubin [cytosol] + GSH [extracellular] + HCO3- [extracellular]. MAR06095, encoded by SLCO1A2 and SLCO1B3. PMID 11076394, 11076396, 14579113.
- bilirubin [cytosol] ⇌ bilirubin [endoplasmic reticulum]. MAR04765, no gene assigned. PMID 12883891, 12856180, 11023036, 1554704, 18021224, 4553030, 793184, 8725559, 8781017, 12739169.
- bilirubin [cytosol] + Na+ [cytosol] → bilirubin [endoplasmic reticulum] + Na+ [endoplasmic reticulum]. MAR05004, encoded by CP. PMID 11023036, 1554704, 18021224, 4553030, 8725559. Closed in the default model.
- GSH [cytosol] + HCO3- [cytosol] + thyroxine [extracellular] ⇌ GSH [extracellular] + HCO3- [extracellular] + thyroxine [cytosol]. MAR06097, encoded by SLCO1A2 and SLCO1B3. PMID 11076394, 11076396, 14579113.
- GSH [cytosol] + HCO3- [cytosol] + leukotriene C4 [extracellular] ⇌ GSH [extracellular] + HCO3- [extracellular] + leukotriene C4 [cytosol]. MAR06103, encoded by SLCO1B1. PMID 11076394, 11076396, 14579113.
- GSH [cytosol] + HCO3- [cytosol] + thromboxane B2 [extracellular] ⇌ GSH [extracellular] + HCO3- [extracellular] + thromboxane B2 [cytosol]. MAR06105, encoded by SLCO1B1. PMID 11076394, 11076396, 14579113.
- GSH [cytosol] + HCO3- [cytosol] + serotonin [extracellular] ⇌ GSH [extracellular] + HCO3- [extracellular] + serotonin [cytosol]. MAR06215, encoded by SLCO1A2 and SLCO1B3. PMID 14579113.
- arachidonate [extracellular] + GSH [cytosol] + HCO3- [cytosol] ⇌ arachidonate [cytosol] + GSH [extracellular] + HCO3- [extracellular]. MAR06218, encoded by SLCO2A1. PMID 11076394, 11076396, 14579113.
- arachidonate [cytosol] + ATP [cytosol] + H2O [cytosol] → ADP [cytosol] + arachidonate [extracellular] + H+ [cytosol] + Pi [cytosol]. MAR00411, encoded by ABCA1. PMID 16858612. Closed in the default model.
- 0.0001 (10Z)-heptadecenoic acid + 0.0023 (11Z,14Z)-eicosadienoic acid + 0.0003 (11Z,14Z,17Z)-eicosatrienoic acid + 0.0002 (13Z)-eicosenoic acid + 0.003 (13Z)-octadecenoic acid + 0.0001 (13Z,16Z)-docosadienoic acid + 0.0001 (4Z,7Z,10Z,13Z,16Z)-DPA + 0.0001 (6Z,9Z)-octadecadienoic acid + 0.0001 (6Z,9Z,12Z,15Z,18Z)-TPA + 0.0001 (6Z,9Z,12Z,15Z,18Z,21Z)-THA + 0.0001 (7Z)-octadecenoic acid + 0.0004 (7Z)-tetradecenoic acid + 0.0023 (9E)-tetradecenoic acid + 0.0001 (9Z,12Z,15Z,18Z)-TTA + 0.0001 (9Z,12Z,15Z,18Z,21Z)-TPA + 0.0001 10,13,16,19-docosatetraenoic acid + 0.0001 10,13,16-docosatriynoic acid + 0.0001 12,15,18,21-tetracosatetraenoic acid + 0.0001 13,16,19-docosatrienoic acid + 0.0045 7-palmitoleic acid + 0.0002 8,11-eicosadienoic acid + 0.001 9-eicosenoic acid + 0.0037 9-heptadecylenic acid + 0.0008 adrenic acid + 0.0051 arachidonate + 0.0002 behenic acid + 0.0001 cerotic acid + 0.0001 cis-cetoleic acid + 0.0002 cis-erucic acid + 0.0046 cis-gondoic acid + 0.0204 cis-vaccenic acid + 0.0012 DHA + 0.0021 dihomo-gamma-linolenate + 0.0009 DPA + 0.0009 eicosanoate + 0.0001 elaidate + 0.0009 EPA + 0.0005 gamma-linolenate + 0.0001 henicosanoic acid + 0.0061 lauric acid + 0.0001 lignocerate + 0.1573 linoleate + 0.0073 linolenate + 0.0001 margaric acid + 0.0001 mead acid + 0.035 myristic acid + 0.0001 nervonic acid + 0.0001 nonadecylic acid + 0.383 oleate + 0.0004 omega-3-arachidonic acid + 0.2478 palmitate + 0.0395 palmitolate + 0.0039 pentadecylic acid + 0.0001 physeteric acid + 0.0613 stearate + 0.0001 stearidonic acid + 0.0001 tricosanoic acid + 0.0001 tridecylic acid + 0.0001 ximenic acid → NEFA blood pool out in the extracellular. MAR00016, no gene assigned. Closed in the default model.
- arachidonate [extracellular] → arachidonate [cytosol]. MAR00408, encoded by SLC27A6 or FABP3 or SLC27A1 or CD36 or SLC27A3 or FABP2 or FABP1 or FABP7 or FABP5 or SLC27A4 or FABP6 or FABP4 or FABP12 or FABP9. PMID 12883891, 12856180, 11023036, 1554704, 18021224, 4553030, 793184, 8725559, 8781017, 12739169. Closed in the default model.
- arachidonate [extracellular] + HCO3- [cytosol] + S-glutathionyl-2-4-dinitrobenzene [cytosol] ⇌ arachidonate [cytosol] + HCO3- [extracellular] + S-glutathionyl-2-4-dinitrobenzene [extracellular]. MAR06124, encoded by SLCO1B1. PMID 14579113, 11076396.
- arachidonate [cytosol] → arachidonate [nucleus]. MAR00984, no gene assigned. Closed in the default model.
- arachidonate [cytosol] → arachidonate [endoplasmic reticulum]. Intracellular Transport, no gene assigned. Closed in the default model.
- arachidonate [cytosol] + ATP [cytosol] + H2O [cytosol] → ADP [cytosol] + arachidonate [peroxisome] + H+ [cytosol] + Pi [cytosol]. ATP-Binding Cassette (ABC) Tcdb:3.A.1.203.3, encoded by ABCD1. PMID 18619829.
- arachidonate [cytosol] + L-carnitine [endoplasmic reticulum] → arachidonate [endoplasmic reticulum] + L-carnitine [cytosol]. Utilized Transport, no gene assigned. PMID 17466261. Closed in the default model.
- L-carnitine [cytosol] ⇌ L-carnitine [extracellular]. MAR08676, encoded by SLC22A4 or SLC22A5.
- L-carnitine [extracellular] + Na+ [extracellular] → L-carnitine [cytosol] + Na+ [cytosol]. MAR08677, encoded by SLC22A16 or SLC22A15 or SLC22A5. Closed in the default model.
- butyryl-CoA [mitochondria] + L-carnitine [cytosol] → butyryl-CoA [cytosol] + L-carnitine [mitochondria]. MAR00158, encoded by ELOVL5 or AGPAT4 or PNPLA3 or TAFAZZIN or LPCAT3 or LPGAT1 or MBOAT7 or ESCO1 or MBOAT2 or EGFR or OXSM or AGPAT3 or SLC33A1 or ELOVL6 or ESCO2 or LPCAT4 or HYAL3 or ELOVL2. PMID 14598172, 6361812, 8132483. Closed in the default model.
- butyryl-CoA [cytosol] → butyryl-CoA [mitochondria]. MAR00157, no gene assigned. Closed in the default model.
- L-carnitine [mitochondria] + palmitolate [cytosol] → L-carnitine [cytosol] + palmitolate [mitochondria]. Transport of Hexadecenoate (N-C16:1) via Carnitine Antiport, Mitochondrial (EC 2.7.1.91), no gene assigned. PMID 22041191. Closed in the default model.
- L-carnitine [cytosol] → L-carnitine [mitochondria]. MAR02590, encoded by SLC25A20 or SLC22A5. PMID 10460205, 1296165, 16288981, 17466261, 2199597, 6219439, 6361812, 8353366.
- L-carnitine [cytosol] ⇌ L-carnitine [peroxisome]. MAR03026, encoded by SLC22A5. PMID 10460205, 1296165, 16288981, 17466261, 2199597, 6219439, 6361812, 8353366.
- L-carnitine [cytosol] + L-palmitoylcarnitine [peroxisome] ⇌ L-carnitine [peroxisome] + L-palmitoylcarnitine [cytosol]. Facilitated Diffusion, no gene assigned. PMID 14598172, 1735445, 18406340, 1988962, 2351134, 2355017, 6361812, 7892212, 8132483.
- butyryl-CoA + L-carnitine ⇌ CoA + O-butanoylcarnitine in the peroxisome. Esterification of Butyrylcoa to Butyrylcarnitine for Transport, encoded by CROT. PMID 11356164, 15492013.
- O-butanoylcarnitine [peroxisome] ⇌ O-butanoylcarnitine [cytosol]. Transport of Bytyrylcarnitine from Peroxisomes, encoded by SLC25A20. PMID 11257506.
- O-butanoylcarnitine [cytosol] ⇌ O-butanoylcarnitine [mitochondria]. Transport of Bytyrylcarnitine into Mitochondrial Matrix, encoded by SLC25A20. PMID 11257506.
- O-butanoylcarnitine [extracellular] ⇌ O-butanoylcarnitine [cytosol]. Transport of Butyryl Carnitine, no gene assigned.
- hexanoyl-CoA + L-carnitine ⇌ CoA + Hexanoyl Carnitine in the peroxisome. Esterification of Of Hexanoylcoa for Transport into Cytosol, encoded by CROT. PMID 15492013.
- Hexanoyl Carnitine [peroxisome] ⇌ Hexanoyl Carnitine [cytosol]. Transport of Hexanoylcarnitine into Cytosol, encoded by SLC25A20. PMID 11257506.
- Hexanoyl Carnitine [extracellular] ⇌ Hexanoyl Carnitine [cytosol]. Transport of Hexanoyl Carnitine, no gene assigned.
- L-palmitoylcarnitine [cytosol] + Na+ [cytosol] → Na+ [extracellular] + L-palmitoylcarnitine [extracellular]. Transport of L-Palmitoylcarnitine, encoded by SLC22A5.
- L-palmitoylcarnitine [extracellular] → L-palmitoylcarnitine [cytosol]. Transport of L-Palmitoylcarnitine, no gene assigned. Closed in the default model.
- L-carnitine [cytosol] ⇌ L-carnitine [endoplasmic reticulum]. MAR02777, encoded by SLC22A5. PMID 10460205, 1296165, 16288981, 17466261, 2199597, 6219439, 6361812, 8353366.
- L-carnitine [endoplasmic reticulum] + palmitate [cytosol] ⇌ L-carnitine [cytosol] + palmitate [endoplasmic reticulum]. Utilized Transport, no gene assigned. PMID 17466261.
- H+ [extracellular] + L-carnitine [cytosol] → H+ [cytosol] + L-carnitine [extracellular]. L-Carnitine Outward Transport (H+ Antiport), encoded by SLC22A4. PMID 12883891. Closed in the default model.
- chloride [extracellular] + L-carnitine [extracellular] + 2 Na+ [extracellular] → chloride [cytosol] + L-carnitine [cytosol] + 2 Na+ [cytosol]. Carnitine Transport by Atb0, encoded by SLC6A14. Closed in the default model.
- chloride [cytosol] + K+ [cytosol] → chloride [extracellular] + K+ [extracellular]. MAR05990, encoded by SLC12A7 or SLC12A4 or SLC12A5 or SLC12A6. PMID 12739168, 8663127.
- 2 chloride [extracellular] + K+ [extracellular] + Na+ [extracellular] → 2 chloride [cytosol] + K+ [cytosol] + Na+ [cytosol]. MAR04956, encoded by SLC12A2 or SLC12A1. PMID 12739168, 8640224.
- chloride [cytosol] + H+ [cytosol] + HCO3- [extracellular] + Na+ [extracellular] ⇌ chloride [extracellular] + H+ [extracellular] + HCO3- [cytosol] + Na+ [cytosol]. Bicarbonate Transport (HCl/ (Hcl/NaHCO3 Exchange), encoded by SLC4A8 or SLC4A10. PMID 14722772.
- chloride [extracellular] + 2 Na+ [extracellular] + taurine [extracellular] → chloride [cytosol] + 2 Na+ [cytosol] + taurine [cytosol]. MAR05454, encoded by SLC6A6. PMID 12719981.
- betaine [extracellular] + chloride [extracellular] + Na+ [extracellular] ⇌ betaine [cytosol] + chloride [cytosol] + Na+ [cytosol]. Betaine Transport by Bgt, encoded by SLC6A12.
- betaine [cytosol] ⇌ betaine [mitochondria]. MAR08890, no gene assigned.
- chloride [extracellular] + 2 Na+ [extracellular] + L-cysteate [extracellular] ⇌ chloride [cytosol] + L-cysteate [cytosol] + 2 Na+ [cytosol]. Transport of L-Cysteate, Taurine Transport System, no gene assigned. PMID 4716833.
- chloride [cytosol] + 3 Na+ [cytosol] + 2-methylbutyrylglycine [cytosol] → chloride [extracellular] + 3 Na+ [extracellular] + 2-methylbutyrylglycine [extracellular]. 2-Methylbutyrylglycine Transport, Extracellular, encoded by SLC6A5. PMID 16899062, 2345678, 15817498, 12719981. Closed in the default model.
- chloride [extracellular] + glycine [extracellular] + 2 Na+ [extracellular] → chloride [cytosol] + glycine [cytosol] + 2 Na+ [cytosol]. MAR05455, encoded by SLC6A9 or SLC6A14. PMID 12719981. Closed in the default model.
- chloride [cytosol] + 3 Na+ [cytosol] + 3-methylcrotonoylglycine [cytosol] → chloride [extracellular] + 3 Na+ [extracellular] + 3-methylcrotonoylglycine [extracellular]. 3-Methyl-Crotonyl-Glycine Transport, Extracellular, encoded by SLC6A5. PMID 20649585, 12719981. Closed in the default model.
- chloride [extracellular] + glycine [extracellular] + 3 Na+ [extracellular] → chloride [cytosol] + glycine [cytosol] + 3 Na+ [cytosol]. MAR05457, encoded by SLC6A5. Closed in the default model.
- chloride [cytosol] + 3 Na+ [cytosol] + isovalerylglycine [cytosol] ⇌ chloride [extracellular] + 3 Na+ [extracellular] + isovalerylglycine [extracellular]. Isovalerylglycine Transport, Extracellular, encoded by SLC6A5. PMID 20649585, 12719981.
- chloride [extracellular] → chloride [cytosol]. MAR06058, encoded by SLC26A7 or SLC26A9. PMID 12811560. Closed in the default model.
- chloride [cytosol] → chloride [mitochondria]. CLCFTRtm, no gene assigned. Closed in the default model.
- hydroxide [cytosol] + chloride [mitochondria] → chloride [cytosol] + hydroxide [mitochondria]. Chloride Hydroxide Mitochondrial Transport, no gene assigned. Closed in the default model.
- 2 hydroxide [mitochondria] + thiamin-PP [cytosol] → 2 hydroxide [cytosol] + thiamin-PP [mitochondria]. MAR08747, no gene assigned. Closed in the default model.
- 2 chloride [extracellular] + hydroxide [cytosol] → 2 chloride [cytosol] + hydroxide [extracellular]. MAR06533, encoded by SLC26A6. Closed in the default model.
- 5-formyl-THF [cytosol] + hydroxide [extracellular] ⇌ 5-formyl-THF [extracellular] + hydroxide [cytosol]. MAR07682, encoded by SLC19A1. PMID 9602167.
- 5-formyl-THF [extracellular] + H2O [cytosol] ⇌ 5-formyl-THF [cytosol] + H2O [extracellular]. 5-Formyltetrahydrofolate Transport via Anion Exchange, encoded by SLC19A1. PMID 11375437, 14770311.
- 5-methyl-THF [cytosol] + hydroxide [extracellular] ⇌ 5-methyl-THF [extracellular] + hydroxide [cytosol]. MAR07683, encoded by SLC19A1. PMID 9602167.
- 5-methyl-THF [extracellular] + H2O [cytosol] ⇌ 5-methyl-THF [cytosol] + H2O [extracellular]. 5-Methyltetrahydrofolate Transport via Anion Exchange, encoded by SLC19A1. PMID 11375437, 14770311.
- 5-methyl-THF [cytosol] → 5-methyl-THF [extracellular]. MAR03916, encoded by FOLR1 or FOLR3. Closed in the default model.
- folate [cytosol] + hydroxide [extracellular] ⇌ folate [extracellular] + hydroxide [cytosol]. MAR07684, encoded by SLC19A1. PMID 9602167.
- folate [extracellular] → folate [cytosol]. MAR05007, encoded by FOLR1 or FOLR3 or FOLR2. PMID 14739191, 14977409, 14998787, 16109384, 16171773, 16750224. Closed in the default model.
- folate [cytosol] → folate [mitochondria]. MAR05006, no gene assigned. PMID 14739191, 14977409, 14998787, 16109384, 16171773, 16750224.
- folate [extracellular] + H2O [cytosol] ⇌ folate [cytosol] + H2O [extracellular]. Folate Transport via Anion Antiport (EC 3.1.3.11), encoded by SLC19A1. PMID 11375437, 14770311.
- ATP [cytosol] + folate [cytosol] + H2O [cytosol] → ADP [cytosol] + folate [extracellular] + H+ [cytosol] + Pi [cytosol]. Folate Transport by ABCa11, encoded by ABCB4 or ABCC2 or ABCC1 or ABCC5 or ABCG2 or ABCC11 or ABCC4. Closed in the default model.
- folate [extracellular] + H+ [extracellular] → folate [cytosol] + H+ [cytosol]. Transport of Folate, encoded by SLC46A1. PMID 19762432. Closed in the default model.
- AKG [cytosol] + folate [extracellular] + Na+ [extracellular] → AKG [extracellular] + folate [cytosol] + Na+ [cytosol]. Folate Transport by Oat1, encoded by SLC22A6. Closed in the default model.
- AKG [extracellular] + Na+ [extracellular] → AKG [cytosol] + Na+ [cytosol]. MAR04933, encoded by SLC25A19. PMID 11287335, 11327718.
- AKG [cytosol] + pyruvate [extracellular] → AKG [extracellular] + pyruvate [cytosol]. MAR06014, encoded by SLC16A8 or SLC16A6 or SLC16A7 or SLC16A3 or SLC16A1 or SLC16A4 or SLC16A5. PMID 12739169. Closed in the default model.
- AKG [extracellular] + 3 Na+ [extracellular] → AKG [cytosol] + 3 Na+ [cytosol]. MAR05992, encoded by SLC13A3. PMID 12739168, 12915942. Closed in the default model.
- acetate [extracellular] + AKG [cytosol] → acetate [cytosol] + AKG [extracellular]. MAR06022, encoded by SLC16A8 or SLC16A6 or SLC16A7 or SLC16A3 or SLC16A1 or SLC16A4 or SLC16A5. PMID 12739169. Closed in the default model.
- acetate [cytosol] + acetoacetate [extracellular] → acetate [extracellular] + acetoacetate [cytosol]. MAR06001, encoded by SLC16A8 or SLC16A6 or SLC16A7 or SLC16A3 or SLC16A1 or SLC16A4 or SLC16A5. PMID 12739169. Closed in the default model.
- acetate [extracellular] + Na+ [extracellular] → acetate [cytosol] + Na+ [cytosol]. MAR04934, no gene assigned. PMID 12107270, 12739169, 12829793, 17245649, 18375207, 8476015, 8557697, 9786900. Closed in the default model.
- acetate [cytosol] + pyruvate [extracellular] → acetate [extracellular] + pyruvate [cytosol]. MAR06015, encoded by SLC16A8 or SLC16A6 or SLC16A7 or SLC16A3 or SLC16A1 or SLC16A4 or SLC16A5. PMID 12739169. Closed in the default model.
- acetate [extracellular] + H+ [extracellular] → acetate [cytosol] + H+ [cytosol]. MAR04935, encoded by SLC16A8 or SLC16A6 or SLC16A7 or SLC16A3 or SLC16A1 or SLC16A4 or SLC16A5. PMID 12107270, 12739169, 12829793, 17173541, 17245649, 18305372, 18375207, 8476015, 8557697, 9651205, 9786900. Closed in the default model.
- acetate [cytosol] + formate [extracellular] → acetate [extracellular] + formate [cytosol]. MAR06031, encoded by SLC16A8 or SLC16A6 or SLC16A7 or SLC16A3 or SLC16A1 or SLC16A4 or SLC16A5. PMID 12739169. Closed in the default model.
- 2-hydroxybutyrate [cytosol] + acetate [extracellular] → 2-hydroxybutyrate [extracellular] + acetate [cytosol]. MAR06008, encoded by SLC16A8 or SLC16A6 or SLC16A7 or SLC16A3 or SLC16A1 or SLC16A4 or SLC16A5. PMID 12739169. Closed in the default model.
- 2-hydroxybutyrate [cytosol] + butyrate [extracellular] ⇌ 2-hydroxybutyrate [extracellular] + butyrate [cytosol]. MAR06012, encoded by SLC16A8 or SLC16A6 or SLC16A7 or SLC16A3 or SLC16A1 or SLC16A4 or SLC16A5. PMID 12739169.
- (R)-3-hydroxybutanoate [cytosol] + 2-hydroxybutyrate [extracellular] → (R)-3-hydroxybutanoate [extracellular] + 2-hydroxybutyrate [cytosol]. MAR06054, encoded by SLC16A8 or SLC16A6 or SLC16A7 or SLC16A3 or SLC16A1 or SLC16A4 or SLC16A5. PMID 12739169. Closed in the default model.
- (R)-3-hydroxybutanoate [extracellular] + H+ [extracellular] → (R)-3-hydroxybutanoate [cytosol] + H+ [cytosol]. MAR05018, encoded by SLC16A8 or SLC16A6 or SLC16A7 or SLC16A3 or SLC16A1 or SLC16A4 or SLC16A5. PMID 12739169, 18305372. Closed in the default model.
- (R)-3-hydroxybutanoate [cytosol] + pyruvate [extracellular] → (R)-3-hydroxybutanoate [extracellular] + pyruvate [cytosol]. MAR06021, encoded by SLC16A8 or SLC16A6 or SLC16A7 or SLC16A3 or SLC16A1 or SLC16A4 or SLC16A5. PMID 12739169. Closed in the default model.
- (R)-3-hydroxybutanoate [cytosol] + butyrate [extracellular] ⇌ (R)-3-hydroxybutanoate [extracellular] + butyrate [cytosol]. MAR06052, encoded by SLC16A8 or SLC16A6 or SLC16A7 or SLC16A3 or SLC16A1 or SLC16A4 or SLC16A5. PMID 12739169.
- butyrate [cytosol] + pyruvate [extracellular] ⇌ butyrate [extracellular] + pyruvate [cytosol]. MAR06019, encoded by SLC16A8 or SLC16A6 or SLC16A7 or SLC16A3 or SLC16A1 or SLC16A4 or SLC16A5. PMID 12739169.
- butyrate [extracellular] → butyrate [cytosol]. MAR00155, encoded by SLC27A6 or FABP3 or SLC27A1 or CD36 or SLC27A3 or FABP2 or FABP1 or FABP7 or FABP5 or SLC27A4 or FABP6 or FABP4 or FABP12 or FABP9. Closed in the default model.
- acetate [cytosol] + butyrate [extracellular] ⇌ acetate [extracellular] + butyrate [cytosol]. MAR06034, encoded by SLC16A8 or SLC16A6 or SLC16A7 or SLC16A3 or SLC16A1 or SLC16A4 or SLC16A5. PMID 12739169.
- acetate [cytosol] + propanoate [extracellular] ⇌ acetate [extracellular] + propanoate [cytosol]. MAR06032, encoded by SLC16A8 or SLC16A6 or SLC16A7 or SLC16A3 or SLC16A1 or SLC16A4 or SLC16A5. PMID 12739169.
- acetate [extracellular] + L-lactate [cytosol] → acetate [cytosol] + L-lactate [extracellular]. MAR06033, encoded by SLC16A8 or SLC16A6 or SLC16A7 or SLC16A3 or SLC16A1 or SLC16A4 or SLC16A5. PMID 12739169. Closed in the default model.
- acetate [cytosol] + retinoate [extracellular] ⇌ acetate [extracellular] + retinoate [cytosol]. MAR06035, encoded by SLC16A8 or SLC16A6 or SLC16A7 or SLC16A3 or SLC16A1 or SLC16A4 or SLC16A5. PMID 12739169.
- (R)-3-hydroxybutanoate [cytosol] + acetate [extracellular] → (R)-3-hydroxybutanoate [extracellular] + acetate [cytosol]. MAR06036, encoded by SLC16A8 or SLC16A6 or SLC16A7 or SLC16A3 or SLC16A1 or SLC16A4 or SLC16A5. PMID 12739169. Closed in the default model.
- acetate [cytosol] ⇌ acetate [mitochondria]. MAR05292, encoded by SLC16A12 or SLC16A9 or SLC16A13. PMID 11004451, 911815.
- acetate [peroxisome] ⇌ acetate [cytosol]. MAR09679, no gene assigned.
- acetate [cytosol] ⇌ acetate [Golgi apparatus]. MAR08496, encoded by SLC16A12 or SLC16A9 or SLC16A13.
- acetate [cytosol] + H+ [cytosol] → acetate [mitochondria] + H+ [mitochondria]. Acetate Mitochondrial Transport via Proton Symport (EC 2.1.1.4), no gene assigned. PMID 10198029, 15755952. Closed in the default model.
- retinoate [cytosol] → retinoate [extracellular]. MAR08721, no gene assigned. Closed in the default model.
- acetoacetate [cytosol] + retinoate [extracellular] → acetoacetate [extracellular] + retinoate [cytosol]. MAR06005, encoded by SLC16A8 or SLC16A6 or SLC16A7 or SLC16A3 or SLC16A1 or SLC16A4 or SLC16A5. PMID 12739169. Closed in the default model.
- acetoacetate [extracellular] + H+ [extracellular] → acetoacetate [cytosol] + H+ [cytosol]. MAR04976, encoded by SLC16A8 or SLC16A6 or SLC16A7 or SLC16A3 or SLC16A1 or SLC16A4 or SLC16A5. PMID 12107270, 12739169, 12829793, 17173541, 17245649, 18305372, 18375207, 8476015, 8557697, 9786900. Closed in the default model.
- acetoacetate [cytosol] + pyruvate [extracellular] → acetoacetate [extracellular] + pyruvate [cytosol]. MAR06000, encoded by SLC16A8 or SLC16A6 or SLC16A7 or SLC16A3 or SLC16A1 or SLC16A4 or SLC16A5. PMID 12739169. Closed in the default model.
- acetoacetate [extracellular] + L-lactate [cytosol] ⇌ acetoacetate [cytosol] + L-lactate [extracellular]. MAR06004, encoded by SLC16A8 or SLC16A6 or SLC16A7 or SLC16A3 or SLC16A1 or SLC16A4 or SLC16A5. PMID 12739169.
- acetoacetate [cytosol] + formate [extracellular] → acetoacetate [extracellular] + formate [cytosol]. MAR06002, encoded by SLC16A8 or SLC16A6 or SLC16A7 or SLC16A3 or SLC16A1 or SLC16A4 or SLC16A5. PMID 12739169. Closed in the default model.
- 2-hydroxybutyrate [cytosol] + acetoacetate [extracellular] → 2-hydroxybutyrate [extracellular] + acetoacetate [cytosol]. MAR06006, encoded by SLC16A8 or SLC16A6 or SLC16A7 or SLC16A3 or SLC16A1 or SLC16A4 or SLC16A5. PMID 12739169. Closed in the default model.
- 2-hydroxybutyrate [extracellular] + H+ [extracellular] → 2-hydroxybutyrate [cytosol] + H+ [cytosol]. MAR08075, encoded by SLC16A7 or SLC16A3 or SLC16A1.
- 2-hydroxybutyrate [cytosol] + pyruvate [extracellular] → 2-hydroxybutyrate [extracellular] + pyruvate [cytosol]. MAR06007, encoded by SLC16A8 or SLC16A6 or SLC16A7 or SLC16A3 or SLC16A1 or SLC16A4 or SLC16A5. PMID 12739169. Closed in the default model.
- pyruvate [cytosol] + retinoate [extracellular] → pyruvate [extracellular] + retinoate [cytosol]. MAR06020, encoded by SLC16A8 or SLC16A6 or SLC16A7 or SLC16A3 or SLC16A1 or SLC16A4 or SLC16A5. PMID 12739169. Closed in the default model.
- H+ [extracellular] + pyruvate [extracellular] → H+ [cytosol] + pyruvate [cytosol]. MAR04928, encoded by SLC16A8 or SLC16A6 or SLC16A7 or SLC16A3 or SLC16A1 or SLC16A4 or SLC16A5. PMID 12739169, 18305372. Closed in the default model.
- H+ [cytosol] + pyruvate [cytosol] → H+ [mitochondria] + pyruvate [mitochondria]. MAR04926, encoded by MPC1 or MPC2 or MPC1L. PMID 12739169, 18305372.
- acetoacetate [cytosol] + pyruvate [mitochondria] → acetoacetate [mitochondria] + pyruvate [cytosol]. MAR05426, no gene assigned. Closed in the default model.
- H+ [cytosol] + pyruvate [cytosol] ⇌ H+ [peroxisome] + pyruvate [peroxisome]. MAR04930, encoded by SLC16A8 or SLC16A6 or SLC16A7 or SLC16A3 or SLC16A1 or SLC16A4 or SLC16A5. PMID 12739169, 18305372.
- formate [cytosol] + pyruvate [extracellular] → formate [extracellular] + pyruvate [cytosol]. MAR06016, encoded by SLC16A8 or SLC16A6 or SLC16A7 or SLC16A3 or SLC16A1 or SLC16A4 or SLC16A5. PMID 12739169. Closed in the default model.
- 2-hydroxybutyrate [cytosol] + formate [extracellular] → 2-hydroxybutyrate [extracellular] + formate [cytosol]. MAR06009, encoded by SLC16A8 or SLC16A6 or SLC16A7 or SLC16A3 or SLC16A1 or SLC16A4 or SLC16A5. PMID 12739169. Closed in the default model.
- formate [cytosol] + propanoate [extracellular] → formate [extracellular] + propanoate [cytosol]. MAR06037, encoded by SLC16A8 or SLC16A6 or SLC16A7 or SLC16A3 or SLC16A1 or SLC16A4 or SLC16A5. PMID 12739169. Closed in the default model.
- AKG [cytosol] + formate [extracellular] → AKG [extracellular] + formate [cytosol]. MAR06023, encoded by SLC16A8 or SLC16A6 or SLC16A7 or SLC16A3 or SLC16A1 or SLC16A4 or SLC16A5. PMID 12739169. Closed in the default model.
- (R)-3-hydroxybutanoate [cytosol] + AKG [extracellular] → (R)-3-hydroxybutanoate [extracellular] + AKG [cytosol]. MAR06029, encoded by SLC16A8 or SLC16A6 or SLC16A7 or SLC16A3 or SLC16A1 or SLC16A4 or SLC16A5. PMID 12739169. Closed in the default model.
- AKG [cytosol] + propanoate [extracellular] → AKG [extracellular] + propanoate [cytosol]. MAR06024, encoded by SLC16A8 or SLC16A6 or SLC16A7 or SLC16A3 or SLC16A1 or SLC16A4 or SLC16A5. PMID 12739169. Closed in the default model.
- 2-hydroxybutyrate [cytosol] + AKG [extracellular] → 2-hydroxybutyrate [extracellular] + AKG [cytosol]. MAR06030, encoded by SLC16A8 or SLC16A6 or SLC16A7 or SLC16A3 or SLC16A1 or SLC16A4 or SLC16A5. PMID 12739169. Closed in the default model.
- acetoacetate [extracellular] + AKG [cytosol] → acetoacetate [cytosol] + AKG [extracellular]. MAR06025, encoded by SLC16A8 or SLC16A6 or SLC16A7 or SLC16A3 or SLC16A1 or SLC16A4 or SLC16A5. PMID 12739169. Closed in the default model.
- acetoacetate [cytosol] + propanoate [extracellular] → acetoacetate [extracellular] + propanoate [cytosol]. MAR06003, encoded by SLC16A8 or SLC16A6 or SLC16A7 or SLC16A3 or SLC16A1 or SLC16A4 or SLC16A5. PMID 12739169. Closed in the default model.
- (R)-3-hydroxybutanoate [cytosol] + acetoacetate [extracellular] → (R)-3-hydroxybutanoate [extracellular] + acetoacetate [cytosol]. MAR06047, encoded by SLC16A8 or SLC16A6 or SLC16A7 or SLC16A3 or SLC16A1 or SLC16A4 or SLC16A5. PMID 12739169. Closed in the default model.
- acetoacetate [cytosol] + butyrate [extracellular] → acetoacetate [extracellular] + butyrate [cytosol]. MAR06046, encoded by SLC16A8 or SLC16A6 or SLC16A7 or SLC16A3 or SLC16A1 or SLC16A4 or SLC16A5. PMID 12739169. Closed in the default model.
- butyrate [cytosol] + formate [extracellular] ⇌ butyrate [extracellular] + formate [cytosol]. MAR06039, encoded by SLC16A8 or SLC16A6 or SLC16A7 or SLC16A3 or SLC16A1 or SLC16A4 or SLC16A5. PMID 12739169.
- AKG [cytosol] + butyrate [extracellular] → AKG [extracellular] + butyrate [cytosol]. MAR06027, encoded by SLC16A8 or SLC16A6 or SLC16A7 or SLC16A3 or SLC16A1 or SLC16A4 or SLC16A5. PMID 12739169. Closed in the default model.
- 2-oxoadipate [cytosol] + AKG [extracellular] → AKG [cytosol] + 2-oxoadipate [extracellular]. Transport of 2-Oxoadipate by Alpha-Ketoglutarate Antiport (EC 3.1.1.4), no gene assigned. Closed in the default model.
- AKG [cytosol] + L-lactate [extracellular] → AKG [extracellular] + L-lactate [cytosol]. MAR06026, encoded by SLC16A8 or SLC16A6 or SLC16A7 or SLC16A3 or SLC16A1 or SLC16A4 or SLC16A5. PMID 12739169. Closed in the default model.
- AKG [extracellular] + homovanillate [cytosol] ⇌ AKG [cytosol] + homovanillate [extracellular]. Transport of Homovanillate by Oat3, encoded by SLC22A8. PMID 11967025, 12679720, 21865262.
- AKG [cytosol] + retinoate [extracellular] → AKG [extracellular] + retinoate [cytosol]. MAR06028, encoded by SLC16A8 or SLC16A6 or SLC16A7 or SLC16A3 or SLC16A1 or SLC16A4 or SLC16A5. PMID 12739169. Closed in the default model.
- AKG [extracellular] + 3-Hydroxy-Glutarate [cytosol] ⇌ AKG [cytosol] + 3-Hydroxy-Glutarate [extracellular]. Transport of 3-Hydroxy-Glutarate, Extracellular, Antiport, encoded by SLC22A8.
- AKG [cytosol] + dehydroepiandrosterone sulfate [extracellular] → AKG [extracellular] + dehydroepiandrosterone sulfate [cytosol]. MAR09623, encoded by SLC22A7 or SLC22A11. Closed in the default model.
- AKG [extracellular] + 2-Hydroxy-Glutarate [cytosol] → AKG [cytosol] + 2-Hydroxy-Glutarate [extracellular]. Transport of 2-Hydroxy-Glutarate, Extracellular, Antiport, encoded by SLC22A8. Closed in the default model.
- AKG [cytosol] + estrone 3-sulfate [extracellular] → AKG [extracellular] + estrone 3-sulfate [cytosol]. MAR09624, encoded by SLC22A7 or SLC22A11. Closed in the default model.
- AKG [extracellular] + Glutarate [cytosol] → AKG [cytosol] + Glutarate [extracellular]. Transport of Glutarate, Extracellular, Antiport, encoded by SLC22A8. Closed in the default model.
- AKG [cytosol] + L-2-aminoadipate [mitochondria] → AKG [mitochondria] + L-2-aminoadipate [cytosol]. MAR08022, encoded by SLC25A21. Closed in the default model.
- 2-oxoadipate [cytosol] + AKG [mitochondria] → 2-oxoadipate [mitochondria] + AKG [cytosol]. MAR04237, encoded by SLC25A21. PMID 14598172. Closed in the default model.
- AKG [cytosol] + succinate [mitochondria] → AKG [mitochondria] + succinate [cytosol]. MAR04851, encoded by SLC25A10. PMID 14598172, 17173541, 18406340, 10585886, 4424886, 4441366, 5099217, 8329439. Closed in the default model.
- AKG [cytosol] + malate [mitochondria] ⇌ AKG [mitochondria] + malate [cytosol]. MAR04852, encoded by SLC25A11. PMID 14598172, 17173541, 18406340, 10585886, 4424886, 4441366, 5099217, 8329439.
- AKG [mitochondria] + citrate [cytosol] + H+ [cytosol] → AKG [cytosol] + citrate [mitochondria] + H+ [mitochondria]. MAR06286, encoded by SLC25A1. PMID 14598172.
- AKG [cytosol] + Pi [mitochondria] → AKG [mitochondria] + Pi [cytosol]. MAR06330, encoded by SLC25A10. PMID 14598172, 10585886, 4424886, 4441366, 5099217, 8329439. Closed in the default model.
- AKG [mitochondria] + H+ [cytosol] + isocitrate [cytosol] → AKG [cytosol] + H+ [mitochondria] + isocitrate [mitochondria]. MAR06289, encoded by SLC25A1. PMID 14598172.
- AKG [cytosol] + GSH [mitochondria] ⇌ AKG [mitochondria] + GSH [cytosol]. MAR06391, encoded by SLC25A11. PMID 15845418.
- AKG [mitochondria] + cis-aconitate [cytosol] + H+ [cytosol] → AKG [cytosol] + cis-aconitate [mitochondria] + H+ [mitochondria]. MAR06293, encoded by SLC25A1. PMID 14598172.
- AKG [cytosol] + isocitrate [peroxisome] → AKG [peroxisome] + isocitrate [cytosol]. MAR00713, encoded by HIF1A. PMID 16919238, 14598172, 18406340, 8132483, 16919238, 17173541.
- AKG [cytosol] ⇌ AKG [peroxisome]. MAR07797, no gene assigned.
- citrate [cytosol] + isocitrate [mitochondria] ⇌ citrate [mitochondria] + isocitrate [cytosol]. MAR04972, encoded by SLC25A1. PMID 14598172.
- citrate [mitochondria] + H+ [mitochondria] + malate [cytosol] → citrate [cytosol] + H+ [cytosol] + malate [mitochondria]. MAR04964, encoded by SLC25A1. PMID 14598172, 18406340, 8132483, 16919238, 17173541.
- citrate [mitochondria] + PEP [cytosol] ⇌ citrate [cytosol] + PEP [mitochondria]. MAR04971, encoded by SLC25A1. PMID 14598172.
- cis-aconitate [cytosol] + citrate [mitochondria] ⇌ cis-aconitate [mitochondria] + citrate [cytosol]. MAR06276, encoded by SLC25A1. PMID 14598172.
- cis-aconitate [cytosol] + isocitrate [mitochondria] ⇌ cis-aconitate [mitochondria] + isocitrate [cytosol]. MAR06277, encoded by SLC25A1. PMID 14598172.
- cis-aconitate [mitochondria] + PEP [cytosol] ⇌ cis-aconitate [cytosol] + PEP [mitochondria]. MAR06298, encoded by SLC25A1. PMID 14598172.
- cis-aconitate [cytosol] + H+ [cytosol] + succinate [mitochondria] → cis-aconitate [mitochondria] + H+ [mitochondria] + succinate [cytosol]. MAR06294, encoded by SLC25A1. PMID 14598172.
- AKG [cytosol] + cis-aconitate [mitochondria] ⇌ AKG [mitochondria] + cis-aconitate [cytosol]. Mitochondrial Carrier (Mc) Tcdb:2.A.29.7.2, encoded by SLC25A1. PMID 14598172, 16919238, 17173541, 18406340, 8132483.
- AKG [cytosol] + isocitrate [mitochondria] ⇌ AKG [mitochondria] + isocitrate [cytosol]. Mitochondrial Carrier (Mc) Tcdb:2.A.29.7.2, encoded by SLC25A1. PMID 14598172, 16919238, 17173541, 18406340, 8132483.
- AKG [cytosol] + citrate [mitochondria] ⇌ AKG [mitochondria] + citrate [cytosol]. Mitochondrial Carrier (Mc) Tcdb:2.A.29.7.2, encoded by SLC25A1. PMID 14598172, 16919238, 17173541, 18406340, 8132483.
- citrate [cytosol] + H+ [cytosol] + succinate [mitochondria] → citrate [mitochondria] + H+ [mitochondria] + succinate [cytosol]. MAR06287, encoded by SLC25A1. PMID 14598172.
- citrate [mitochondria] → citrate [cytosol]. MAR04957, no gene assigned. Closed in the default model.
- citrate [cytosol] + H+ [cytosol] + oxalate [mitochondria] → citrate [mitochondria] + H+ [mitochondria] + oxalate [cytosol]. MAR06288, encoded by SLC25A1. PMID 14598172.
- citrate [cytosol] + malate [mitochondria] ⇌ citrate [mitochondria] + malate [cytosol]. Citrate Transport, Mitochondrial (EC 4.2.1.56), encoded by SLC25A1. PMID 14598172.
- citrate [cytosol] + succinate [mitochondria] ⇌ citrate [mitochondria] + succinate [cytosol]. Mitochondrial Carrier (Mc) Tcdb:2.A.29.7.2, encoded by SLC25A1. PMID 14598172, 16919238, 17173541, 18406340, 8132483.
- citrate [mitochondria] + oxalate [cytosol] ⇌ citrate [cytosol] + oxalate [mitochondria]. Mitochondrial Carrier (Mc) Tcdb:2.A.29.7.2, encoded by SLC25A1. PMID 14598172, 16919238, 17173541, 18406340, 8132483.
- H+ [cytosol] + isocitrate [cytosol] + oxalate [mitochondria] → H+ [mitochondria] + isocitrate [mitochondria] + oxalate [cytosol]. MAR06292, encoded by SLC25A1. PMID 14598172.
- isocitrate [mitochondria] + PEP [cytosol] ⇌ isocitrate [cytosol] + PEP [mitochondria]. MAR06297, encoded by SLC25A1. PMID 14598172.

Subsystem: Transport reactions